Glyoxylate Metabolism in an organism or community that the file does not name
Subsystem of universe_gramneg (cdanielmachado/carveme), a genome-scale metabolic model of an organism or community that the file does not name. It holds 7 reactions.
The model file names no subsystems; reactions are grouped by the subsystem or pathway that their identifiers have in BiGG, VMH, KEGG or MetaCyc, so a group may be only a fragment of its pathway.

1. 4HGLSD, EC 1.2.1.88
   L 4 Hydroxyglutamate semialdehyde + H2O + Nicotinamide adenine dinucleotide <-> L erythro 4 Hydroxyglutamate + 2 H+ + Nicotinamide adenine dinucleotide - reduced  (cytosol)

2. Dehydroglycine Hydratase (DHGLYH)
   Dehydroglycine + H2O + H+ -> Glyoxylate + Ammonium  (cytosol)

3. Glyoxalate carboligase (GLXCL), EC 4.1.1.47
   2 Glyoxylate + H+ -> 2-Hydroxy-3-oxopropanoate + CO2  (cytosol)

4. Glycolate dehydrogenase (NAD) (GLYCLTDx), EC 1.1.1.26, 1.1.1.29, 1.1.1.79
   Glyoxylate + H+ + Nicotinamide adenine dinucleotide - reduced -> Glycolate + Nicotinamide adenine dinucleotide  (cytosol)

5. Glycolate dehydrogenase (NADP) (GLYCLTDy), EC 1.1.1.79
   Glyoxylate + H+ + Nicotinamide adenine dinucleotide phosphate - reduced -> Glycolate + Nicotinamide adenine dinucleotide phosphate  (cytosol)

6. Glycerate kinase (GLYCK), EC 2.7.1.31
   ATP + (R)-Glycerate -> 3-Phospho-D-glycerate + ADP + H+  (cytosol)

7. OXACOAL, EC 6.2.1.8
   ATP + Coenzyme A + Oxalate <-> AMP + Oxalyl-CoA + Diphosphate  (cytosol)